A KEGG organism pathway
Organism: Ochrobactrum sp. EEELCW01 (Prokaryotes > Bacteria > Alphaproteobacteria > Ochrobactrum)
Derived from the reference map by orthology, which does not show that the pathway is active here.
Only part of this genome's gene assignments is listed here.

Genes:
- metH (GTN27_01005): 5-methyltetrahydrofolate--homocysteine methyltransferase [K00548; EC 2.1.1.13]
- GTN27_04030: aminotransferase class I/II-fold pyridoxal phosphate-dependent enzyme [K00600; EC 2.1.2.1]

This pathway is Folate transport and metabolism - Ochrobactrum sp. EEELCW01.
KEGG pathway ocl04981
Class: Organismal Systems > Digestive system
